Pathway: Glycolysis / Gluconeogenesis - Paenibacillus sp. 32O-W
KEGG pathway pow00010
Organism: Paenibacillus sp. 32O-W (Prokaryotes > Bacteria > Bacilli > Paenibacillus)
Derived from the reference map by orthology, which does not show that the pathway is active here.
Class: Metabolism > Carbohydrate metabolism

## Glycolysis (Embden-Meyerhof pathway), glucose => pyruvate (module M00001, complete in this genome)
(1) alpha-D-Glucose => alpha-D-Glucose 6-phosphate. ATP + alpha-D-Glucose <=> ADP + alpha-D-Glucose 6-phosphate (R01786, EC 2.7.1.2). Catalysed by glucokinase: IJ21_01390, IJ21_01700, IJ21_09270, IJ21_10580, IJ21_16940.
(2) alpha-D-Glucose 6-phosphate <=> D-Fructose 6-phosphate (R13199, EC 5.3.1.9). Catalysed by glucose-6-phosphate isomerase: IJ21_41260.
(3) D-Fructose 6-phosphate => D-Fructose 1,6-bisphosphate. ATP + D-Fructose 6-phosphate <=> ADP + D-Fructose 1,6-bisphosphate (R00756, EC 2.7.1.11). Catalysed by 6-phosphofructokinase 1: IJ21_35890.
(4) D-Fructose 1,6-bisphosphate <=> Glycerone phosphate + D-Glyceraldehyde 3-phosphate (R01068, EC 4.1.2.13). Catalysed by fructose-bisphosphate aldolase, class II: IJ21_02090.
(5) Glycerone phosphate <=> D-Glyceraldehyde 3-phosphate. D-Glyceraldehyde 3-phosphate <=> Glycerone phosphate (R01015, EC 5.3.1.1). Catalysed by triosephosphate isomerase (TIM): IJ21_01590.
(6) D-Glyceraldehyde 3-phosphate <=> 3-Phospho-D-glyceroyl phosphate. D-Glyceraldehyde 3-phosphate + Orthophosphate + NAD+ <=> 3-Phospho-D-glyceroyl phosphate + NADH + H+ (R01061, EC 1.2.1.12, 1.2.1.59). Catalysed by glyceraldehyde 3-phosphate dehydrogenase (phosphorylating): IJ21_01610; glyceraldehyde-3-phosphate dehydrogenase (NAD(P)+) (phosphorylating): IJ21_33010. Alternatively: D-Glyceraldehyde 3-phosphate + Orthophosphate + NADP+ <=> 3-Phospho-D-glyceroyl phosphate + NADPH + H+ (R01063, EC 1.2.1.59). Catalysed by glyceraldehyde-3-phosphate dehydrogenase (NAD(P)+) (phosphorylating): IJ21_33010.
(7) 3-Phospho-D-glyceroyl phosphate <=> 3-Phospho-D-glycerate. ATP + 3-Phospho-D-glycerate <=> ADP + 3-Phospho-D-glyceroyl phosphate (R01512, EC 2.7.2.3). Catalysed by phosphoglycerate kinase: IJ21_01600.
(8) 3-Phospho-D-glycerate <=> 2-Phospho-D-glycerate. 2-Phospho-D-glycerate <=> 3-Phospho-D-glycerate (R01518, EC 5.4.2.11, 5.4.2.12). Catalysed by 2,3-bisphosphoglycerate-dependent phosphoglycerate mutase: IJ21_35530; 2,3-bisphosphoglycerate-independent phosphoglycerate mutase: IJ21_01580.
(9) 2-Phospho-D-glycerate <=> Phosphoenolpyruvate. 2-Phospho-D-glycerate <=> Phosphoenolpyruvate + H2O (R00658, EC 4.2.1.11). Catalysed by enolase 1/2/3: IJ21_01570.
(10) Phosphoenolpyruvate => Pyruvate. ATP + Pyruvate <=> ADP + Phosphoenolpyruvate (R00200, EC 2.7.1.40). Catalysed by pyruvate kinase: IJ21_14950.

## Pyruvate oxidation, pyruvate => acetyl-CoA (module M00307, complete in this genome)
(1) Pyruvate + Thiamin diphosphate => 2-(alpha-Hydroxyethyl)thiamine diphosphate. Pyruvate + Thiamin diphosphate <=> 2-(alpha-Hydroxyethyl)thiamine diphosphate + CO2 (R00014, EC 1.2.4.1). Catalysed by pyruvate dehydrogenase E1 component subunit alpha: IJ21_25780; pyruvate dehydrogenase E1 component subunit beta: IJ21_25790.
(2) 2-(alpha-Hydroxyethyl)thiamine diphosphate + Enzyme N6-(lipoyl)lysine <=> [Dihydrolipoyllysine-residue acetyltransferase] S-acetyldihydrolipoyllysine + Thiamin diphosphate (R03270, EC 1.2.4.1). Catalysed by pyruvate dehydrogenase E1 component subunit alpha: IJ21_25780; pyruvate dehydrogenase E1 component subunit beta: IJ21_25790.
(3) [Dihydrolipoyllysine-residue acetyltransferase] S-acetyldihydrolipoyllysine <=> Acetyl-CoA + Enzyme N6-(dihydrolipoyl)lysine. Acetyl-CoA + Enzyme N6-(dihydrolipoyl)lysine <=> CoA + [Dihydrolipoyllysine-residue acetyltransferase] S-acetyldihydrolipoyllysine (R02569, EC 2.3.1.12). Catalysed by pyruvate dehydrogenase E2 component (dihydrolipoyllysine-residue acetyltransferase): IJ21_25800.
Alternative to steps 1-3: Pyruvate => Acetyl-CoA. Pyruvate + CoA + NAD+ <=> Acetyl-CoA + CO2 + NADH + H+ (R00209, EC 1.2.1.104). Catalysed by pyruvate dehydrogenase E1 component subunit alpha: IJ21_25780; pyruvate dehydrogenase E1 component subunit beta: IJ21_25790; dihydrolipoyl dehydrogenase: IJ21_25810, IJ21_29910; pyruvate dehydrogenase E2 component (dihydrolipoyllysine-residue acetyltransferase): IJ21_25800. Alternatively: 2 Reduced ferredoxin + Acetyl-CoA + CO2 + 2 H+ <=> 2 Oxidized ferredoxin + Pyruvate + CoA (R01196, EC 1.2.7.1, 1.2.7.11). Catalysed by pyruvate ferredoxin oxidoreductase alpha subunit: IJ21_26380; pyruvate ferredoxin oxidoreductase gamma subunit: IJ21_26370; 2-oxoglutarate/2-oxoacid ferredoxin oxidoreductase subunit alpha: IJ21_22320; 2-oxoglutarate/2-oxoacid ferredoxin oxidoreductase subunit beta: IJ21_22330.
(4) Enzyme N6-(dihydrolipoyl)lysine <=> Enzyme N6-(lipoyl)lysine. Enzyme N6-(dihydrolipoyl)lysine + NAD+ <=> Enzyme N6-(lipoyl)lysine + NADH + H+ (R07618, EC 1.8.1.4). Catalysed by dihydrolipoyl dehydrogenase: IJ21_25810, IJ21_29910.

## Further reactions
D-Fructose 1,6-bisphosphate => D-Fructose 6-phosphate. D-Fructose 1,6-bisphosphate + H2O <=> D-Fructose 6-phosphate + Orthophosphate (R00762, EC 3.1.3.11). Catalysed by fructose-1,6-bisphosphatase II: IJ21_00800, IJ21_26340, IJ21_41650.
alpha-D-Glucose <=> beta-D-Glucose (R01602, EC 5.1.3.3). Catalysed by aldose 1-epimerase: IJ21_30720.
beta-D-Glucose => beta-D-Glucose 6-phosphate. ATP + beta-D-Glucose <=> ADP + beta-D-Glucose 6-phosphate (R01600, EC 2.7.1.2). Catalysed by glucokinase: IJ21_01390, IJ21_01700, IJ21_09270, IJ21_10580, IJ21_16940.
alpha-D-Glucose 6-phosphate <=> beta-D-Glucose 6-phosphate (R02739, EC 5.3.1.9). Catalysed by glucose-6-phosphate isomerase: IJ21_41260.
alpha-D-Glucose 6-phosphate <=> beta-D-Fructose 6-phosphate (R02740, EC 5.3.1.9). Catalysed by glucose-6-phosphate isomerase: IJ21_41260.
Pyruvate <=> Phosphoenolpyruvate. ATP + Pyruvate + Orthophosphate <=> AMP + Phosphoenolpyruvate + Diphosphate (R00206, EC 2.7.9.1). Catalysed by pyruvate, orthophosphate dikinase: IJ21_32950.
Acetate => Acetyl-CoA. ATP + Acetate + CoA <=> AMP + Diphosphate + Acetyl-CoA (R00235, EC 6.2.1.1). Catalysed by acetyl-CoA synthetase: IJ21_20370.
Acetaldehyde <=> Acetate. Acetaldehyde + NADP+ + H2O <=> Acetate + NADPH + H+ (R00711, EC 1.2.1.-). Catalysed by aldehyde dehydrogenase: IJ21_33600.
Ethanol <=> Acetaldehyde. Ethanol + NADP+ <=> Acetaldehyde + NADPH + H+ (R00746, EC 1.1.1.2). Catalysed by alcohol dehydrogenase (NADP+): IJ21_30870.
Ethanol <=> Acetaldehyde. Ethanol + NAD+ <=> Acetaldehyde + NADH + H+ (R00754, EC 1.1.1.1). Catalysed by acetaldehyde dehydrogenase / alcohol dehydrogenase: IJ21_27270.
D-Glucose 1-phosphate <=> alpha-D-Glucose 6-phosphate (R00959, EC 5.4.2.2). Catalysed by phosphoglucomutase: IJ21_06310; phosphomannomutase / phosphoglucomutase: IJ21_24820.
D-Glucose => alpha-D-Glucose 6-phosphate. Protein N(pi)-phospho-L-histidine + D-Glucose <=> Protein histidine + alpha-D-Glucose 6-phosphate (R02738, EC 2.7.1.199). Catalysed by glucose PTS system EIICBA or EIICB component: IJ21_20280.

## Modules complete in this genome
Glycolysis, core module involving three-carbon compounds (M00002)
Glycolysis (Embden-Meyerhof pathway), glucose => pyruvate (M00001)
Pyruvate oxidation, pyruvate => acetyl-CoA (M00307)
